OptFlux repository model iND750: Glutamine Metabolism
Organism: Saccharomyces cerevisiae S288C
7 reactions and 9 genes.

1. glutamyl-tRNA synthetase, mitochondrial, EC 6.1.1.17
   ATP + L-Glutamate + tRNA (Glu) → AMP + L-Glutamyl-tRNA(Glu) + Diphosphate  (mitochondria)
   Genes: MSE1 [YOL033W]

2. anthranilate synthase, EC 4.1.3.27
   chorismate + L-Glutamine → Anthranilate + L-Glutamate + H+ + Pyruvate  (cytosol)
   Genes: (TRP2 [YER090W]) or (TRP3 [YKL211C])

3. glutamine synthetase, EC 6.3.1.2
   ATP + L-Glutamate + Ammonium → ADP + L-Glutamine + H+ + Phosphate  (cytosol)
   Genes: GLN1 [YPR035W]

4. glutamine-fructose-6-phosphate transaminase, EC 2.6.1.16
   D-Fructose 6-phosphate + L-Glutamine → D-Glucosamine 6-phosphate + L-Glutamate  (cytosol)
   Genes: (GFA1 [YKL104C]) or (YMR085W) or (YMR084W)

5. Glutamyl-tRNA synthetase, EC 6.1.1.17
   ATP + L-Glutamate + tRNA (Glu) → AMP + L-Glutamyl-tRNA(Glu) + Diphosphate  (cytosol)
   Genes: GUS1 [YGL245W]

6. Glutaminyl-tRNA synthetase, EC 6.1.1.18
   ATP + L-Glutamine + tRNA(Gln) → AMP + L-Glutaminyl-tRNA(Gln) + Diphosphate  (cytosol)
   Genes: GLN4 [YOR168W]

7. glutaminase, EC 3.5.1.2
   L-Glutamine + H2O → L-Glutamate + Ammonium  (cytosol)